One subsystem of 33043.0 (lanl/friendlyNets), a genome-scale metabolic model of Coprococcus eutactus: 3 reactions.
The model file names no subsystems; reactions are grouped by the subsystem or pathway that their identifiers have in BiGG, VMH, KEGG or MetaCyc, so a group may be only a fragment of its pathway.

1. RXN-9277, EC 1.14.13.-
   NADPH + O2 + H+ + 3-Octaprenyl-4-hydroxybenzoate → 3,4-dihydroxy-5-all-trans-octaprenylbenzoate + H2O + NADP  (cytosol)

2. 3-octaprenyl-4,5-dihydroxybenzoate methyltransferase, EC 2.1.1.114
   S-Adenosyl-L-methionine + 3,4-dihydroxy-5-all-trans-octaprenylbenzoate → S-Adenosyl-homocysteine + H+ + 3-(3,7,11,15,19,23-octamethyltetracosa-2,6,10,14,18,22-hexaenyl) -4-hydroxy-5-methoxy-benzoic acid  (cytosol)

3. RXN-9283, EC 4.1.1.-
   3-(3,7,11,15,19,23-octamethyltetracosa-2,6,10,14,18,22-hexaenyl) -4-hydroxy-5-methoxy-benzoic acid + H+ → CO2 + 2-Octaprenyl-6-methoxyphenol  (cytosol)

Subsystem: ubiquinol-8 biosynthesis (eukaryotic)